# Cardiolipin Biosynthesis CL(i-12:0/i-14:0/i-22:0/i-12:0) (SMP0052003, PW052911)

Organism: Homo sapiens
Category: Disease

## Summary
Cardiolipin (CL) is an important component of the inner mitochondrial membrane where it constitutes about 20% of the total lipid composition. It is essential for the optimal function of numerous enzymes that are involved in mitochondrial energy metabolism. (Wikipedia) Cardiolipin biosynthesis occurs mainly in the mitochondria, but there also exists an alternative synthesis route for CDP-diacylglycerol that takes place in the endoplasmic reticulum. This second route may supplement this pathway. All membrane-localized enzymes are coloured dark green in the image. First, dihydroxyacetone phosphate (or glycerone phosphate) from glycolysis is used by the cytosolic enzyme glycerol-3-phosphate dehydrogenase [NAD(+)] to synthesize sn-glycerol 3-phosphate. Second, the mitochondrial outer membrane enzyme glycerol-3-phosphate acyltransferase esterifies an acyl-group to the sn-1 position of sn-glycerol 3-phosphate to form 1-acyl-sn-glycerol 3-phosphate (lysophosphatidic acid or LPA). Third, the enzyme 1-acyl-sn-glycerol-3-phosphate acyltransferase converts LPA into phosphatidic acid (PA or 1,2-diacyl-sn-glycerol 3-phosphate) by esterifying an acyl-group to the sn-2 position of the glycerol backbone. PA is then transferred to the inner mitochondrial membrane to continue cardiolipin synthesis. Fourth, magnesium-dependent phosphatidate cytidylyltransferase catalyzes the conversion of PA into CDP-diacylglycerol. Fifth, CDP-diacylglycerol--glycerol-3-phosphate 3-phosphatidyltransferase synthesizes phosphatidylglycerophosphate (PGP). Sixth, phosphatidylglycerophosphatase and protein-tyrosine phosphatase dephosphorylates PGP to form phosphatidylglycerol (PG). Last, cardiolipin synthase catalyzes the synthesis of cardiolipin by transferring a phosphatidyl group from a second CDP-diacylglycerol to PG. It requires a divalent metal cation cofactor. Newly synthesized cardiolipins undergo remodeling, a process carried out by the enzyme tafazzin. A mutated tafazzin gene disrupts this post-synthetic remodeling and causes Barth syndrome (BTHS), an X-linked human disease (PMID: 16973164). BTHS patients seem to lack acyl specificity and consequently, many potential cardiolipin species can exist (PMID: 16226238).

## Steps
1. NADH + Dihydroxyacetone phosphate + Hydrogen Ion => NAD + Glycerol 3-phosphate; enzyme: Glycerol-3-phosphate dehydrogenase [NAD(+)], cytoplasmic (GPD1)
2. Isododecanoyl-CoA + Glycerol 3-phosphate => Coenzyme A + LPA(i-12:0/0:0); enzyme: Glycerol-3-phosphate acyltransferase 1, mitochondrial (GPAM)
3. LPA(i-12:0/0:0) + Isotetradecanoyl-CoA => Coenzyme A + PA(i-12:0/i-14:0); enzyme: 1-acyl-sn-glycerol-3-phosphate acyltransferase epsilon (AGPAT5)
4. PA(i-12:0/i-14:0) + Cytidine triphosphate => Pyrophosphate + CDP-DG(i-12:0/i-14:0); enzyme: Phosphatidate cytidylyltransferase 2 (CDS2); EC 2.7.7.41
5. Glycerol 3-phosphate + CDP-DG(i-12:0/i-14:0) => Cytidine monophosphate + PGP(i-12:0/i-14:0); enzyme: CDP-diacylglycerol--glycerol-3-phosphate 3-phosphatidyltransferase, mitochondrial (PGS1); EC 2.7.8.5
6. PGP(i-12:0/i-14:0) + Water => PG(i-12:0/i-14:0) + Phosphate; enzyme: Phosphatidylglycerophosphatase and protein-tyrosine phosphatase 1 (PTPMT1)
7. PG(i-12:0/i-14:0) + CDP-DG(i-22:0/i-12:0) => Cytidine monophosphate + CL(i-12:0/i-14:0/i-22:0/i-12:0); enzyme: Cardiolipin synthase (CRLS1)

## Linked pathways
Glycolysis via Dihydroxyacetone phosphate

## Proteins
Phosphatidate cytidylyltransferase 2 (CDS2, O95674); Cardiolipin synthase (CRLS1, Q9UJA2); CDP-diacylglycerol--glycerol-3-phosphate 3-phosphatidyltransferase, mitochondrial (PGS1, Q32NB8); Glycerol-3-phosphate acyltransferase 1, mitochondrial (GPAM, Q9HCL2); Glycerol-3-phosphate dehydrogenase [NAD(+)], cytoplasmic (GPD1, P21695); Phosphatidylglycerophosphatase and protein-tyrosine phosphatase 1 (PTPMT1, Q8WUK0); 1-acyl-sn-glycerol-3-phosphate acyltransferase epsilon (AGPAT5, Q9NUQ2)

## Metabolites
CDP-DG(i-12:0/i-14:0); CDP-DG(i-22:0/i-12:0); CL(i-12:0/i-14:0/i-22:0/i-12:0); Coenzyme A; Cytidine monophosphate; Cytidine triphosphate; Dihydroxyacetone phosphate; Glycerol 3-phosphate; Hydrogen Ion; Isododecanoyl-CoA; Isotetradecanoyl-CoA; LPA(i-12:0/0:0); NAD; NADH; PA(i-12:0/i-14:0); PG(i-12:0/i-14:0); PGP(i-12:0/i-14:0); Phosphate; Pyrophosphate; Water

## References
PMID 16678169, PMID 21173190, PMID 22409430, PMID 18238778, PMID 16460752, PMID 24549054, PMID 7772607, PMID 14702039, PMID 17974005